Latilactobacillus_curvatus_ELA204029_testmultiplegenomes (TheMEMOLab/SalmonMicrobialGenomeAtlas_SMGA): Fatty acid biosynthesis
Organism: Latilactobacillus curvatus
6 reactions and 2 genes.
The model file names no subsystems; reactions are grouped by the subsystem or pathway that their identifiers have in BiGG, VMH, KEGG or MetaCyc, so a group may be only a fragment of its pathway.

1. Oleoyl acyl carrier protein hydrolase, EC 2.3.1.85, 3.1.2.14
   H2O + Palmitoyl-ACP (n-C16:0ACP) -> ACP + Hexadecanoate (n-C16:0)  (cytosol)
   Genes: Latilactobacillus_curvatus_ELA204029__testmultiplegenomes.RAST.CDS.956

2. acetyl CoA acyl carrier protein S acetyltransferase, EC 2.3.1.179, 2.3.1.180, 2.3.1.38
   Acetyl-CoA + ACP <-> CoA + Acetyl-ACP  (cytosol)
   Genes: Latilactobacillus_curvatus_ELA204029__testmultiplegenomes.RAST.CDS.493

3. Malonyl CoA acyl carrier protein S malonyltransferase, EC 2.3.1.39, 2.3.1.85, 2.3.1.86
   H+ + Malonyl CoA + ACP <-> CoA + Malonyl-[acyl-carrier protein]  (cytosol)
   Genes: Latilactobacillus_curvatus_ELA204029__testmultiplegenomes.RAST.CDS.493

4. Dodecanoyl acyl carrier protein hydrolase, EC 3.1.2.14, 3.1.2.21
   H2O + Dodecanoyl-ACP (n-C12:0ACP) -> H+ + ACP + Dodecanoate (n-C12:0)  (cytosol)
   Genes: Latilactobacillus_curvatus_ELA204029__testmultiplegenomes.RAST.CDS.956

5. R08158, EC 3.1.2.-, 3.1.2.14
   H2O + Decanoyl-ACP (n-C10:0ACP) -> H+ + ACP + Decanoate (n-C10:0)  (cytosol)
   Genes: Latilactobacillus_curvatus_ELA204029__testmultiplegenomes.RAST.CDS.956

6. R08157, EC 3.1.2.-, 3.1.2.14
   H2O + Octanoyl-ACP (n-C8:0ACP) -> H+ + ACP + Octanoate (n-C8:0)  (cytosol)
   Genes: Latilactobacillus_curvatus_ELA204029__testmultiplegenomes.RAST.CDS.956